One subsystem of AGORA 1.03 Exiguobacterium aurantiacum DSM 6208, a genome-scale metabolic model of Exiguobacterium aurantiacum DSM 6208: 9 reactions and 10 genes.

1. 2-Hydroxybutyrate:NAD+ Oxidoreductase, EC 1.1.1.27
   2-Hydroxybutyrate + Nicotinamide adenine dinucleotide <=> 2-Oxobutanoate + proton + Nicotinamide adenine dinucleotide - reduced  (cytosol)
   Genes: g.241173.CDS.1015 or g.241173.CDS.1082

2. 2-Oxobutanoate formate lyase, EC 2.3.1, 2.3.1.54
   2-Oxobutanoate + Coenzyme A => Formate + Propanoyl-CoA  (cytosol)
   Genes: g.241173.CDS.2503

3. Phosphate acetyltransferase, EC 2.3.1.222, 2.3.1.8
   hydrogenphosphate + Propanoyl-CoA => Coenzyme A + Propanoyl phosphate  (cytosol)
   Genes: g.241173.CDS.642

4. Propionate kinase, EC 2.7.2.15
   ADP + Propanoyl phosphate <=> ATP + propionate  (cytosol)
   Genes: g.241173.CDS.932

5. Acetate Coenzyme A Ligase (ADP-Forming), EC 6.2.1.13
   ATP + Coenzyme A + propionate => ADP + hydrogenphosphate + Propanoyl-CoA  (cytosol)
   Genes: unknown gene and g.241173.CDS.1429

6. S 2 Methyl 3 oxopropanoyl CoA pyruvate carboxyltransferase
   (S)-methylmalonyl-CoA(5-) + pyruvate <=> Oxaloacetate + Propanoyl-CoA  (cytosol)
   Genes: g.241173.CDS.2496

7. Malonyl CoA pyruvate carboxytransferase
   Malonyl-CoA + pyruvate <=> Acetyl-CoA + Oxaloacetate  (cytosol)
   Genes: g.241173.CDS.2496

8. Acetoacetyl Coenzyme A:Acetate Coa-Transferase, EC 6.2.1.16
   acetoacetate + ATP + Coenzyme A => Acetoacetyl-CoA + AMP + Diphosphate  (cytosol)
   Genes: unknown gene and (g.241173.CDS.1952 or g.241173.CDS.1989)

9. 3-Oxopropanoate:NADP+ oxidoreductase (decarboxylating, CoA-acetylating)
   Coenzyme A + 3-oxopropanoate + Nicotinamide adenine dinucleotide phosphate <=> proton + Malonyl-CoA + Nicotinamide adenine dinucleotide phosphate - reduced  (cytosol)
   Genes: g.241173.CDS.2507

Subsystem: Propanoate metabolism